Exchange and demand reactions in Fusobacterium polymorphum
Subsystem of 76857.9 (emmamglass/Bacterial_Pathogens_GENRE_Database), a genome-scale metabolic model of Fusobacterium polymorphum. It holds 40 reactions.

Boundary reactions, extracellular, both ways: K+; Ca2+; TPP; Na+; Mg; Co3+; Fe2+; Dethiobiotin; Toxopyrimidine; Mn2+; Sulfite; mql7; H2O; H+; L-Alanine; L-Arginine; L-Asparagine; L-Aspartate; L-Cysteine; L-Glutamine; L-Glutamate; Glycine; L-Histidine; L-Isoleucine; L-Leucine; L-Lysine; L-Methionine; L-Phenylalanine; L-Proline; L-Serine; L-Threonine; L-Tryptophan; L-Tyrosine; L-Valine; D-Glucose; Co2+; Cl-; N2.

Boundary reactions, cytosol, both ways: NAD.

Boundary reactions, cytosol, leaves the system: Biomass.